Glutamate metabolism in Acinetobacter baumannii NIPH 70
Subsystem of AGORA2 Acinetobacter baumannii NIPH 70, a genome-scale metabolic model of Acinetobacter baumannii NIPH 70, version 2.01. It holds 10 reactions and 12 genes.

1. glutamate racemase (GLUR), EC 5.1.1.3
   D-Glutamate <-> L-glutamate  (cytosol)
   Genes: 1217628.3.3107.peg or 1217628.3.84.peg

2. L-Alanine Transaminase (ALATA_L), EC 2.6.1.2
   2-Oxoglutarate + L-alanine <-> L-glutamate + Pyruvate  (cytosol)
   Genes: 1217628.3.2051.peg

3. Glutamine Synthetase (GLNS), EC 6.3.1.2
   ATP + L-glutamate + Ammonium -> ADP + L-glutamine + H+ + phosphate  (cytosol)
   Genes: 1217628.3.1066_18.peg

4. glutaminase (GLUN), EC 1.4.1.13, 1.4.7.1, 3.5.1.2, 3.5.1.38, 4.3.3.6, 6.3.4.2, 6.3.5.2, 6.3.5.4, 6.3.5.5
   L-glutamine + H2O -> L-glutamate + Ammonium  (cytosol)
   Genes: 1217628.3.2620.peg

5. glutamate dehydrogenase (NADP) (GLUDy), EC 1.4.1.4
   L-glutamate + H2O + NADP+ <-> 2-Oxoglutarate + H+ + NADPH + Ammonium  (cytosol)
   Genes: 1217628.3.2549_8.peg

6. 4-aminobutyrate transaminase (ABTA), EC 2.6.1.19
   4-Aminobutanoate + 2-Oxoglutarate -> L-glutamate + Succinic semialdehyde  (cytosol)
   Genes: F915_RS06865

7. L-Glutamate:NADP+ oxidoreductase (transaminating) (GLUOX), EC 1.4.1.13
   2 L-glutamate + NADP+ <-> 2-Oxoglutarate + L-glutamine + H+ + NADPH  (cytosol)
   Genes: F915_RS07400 and F915_RS07405

8. glutamate synthase (NADH2) (GLUSx), EC 1.4.1.13
   2-Oxoglutarate + L-glutamine + H+ + NADH -> 2 L-glutamate + NAD+  (cytosol)
   Genes: 1217628.3.306_1.peg or 1217628.3.307_2.peg

9. 1-pyrroline-5-carboxylate dehydrogenase (P5CD), EC 1.5.1.12
   1-Pyrroline-5-carboxylate + 2 H2O + NAD+ -> L-glutamate + H+ + NADH  (cytosol)
   Genes: F915_RS15660

10. 1-pyrroline-5-carboxylate dehydrogenase (PUTA3), EC 1.5.1.12
   L-Glutamate 5-semialdehyde + H2O + NAD+ -> L-glutamate + 2 H+ + NADH  (cytosol)
   Genes: F915_RS15660

Genes: F915_RS06865, 1217628.3.2051.peg, 1217628.3.1066_18.peg, 1217628.3.2549_8.peg, 1217628.3.2620.peg, F915_RS07400, F915_RS07405, 1217628.3.3107.peg, 1217628.3.84.peg, 1217628.3.306_1.peg, 1217628.3.307_2.peg, F915_RS15660